1496.3082.PATRIC.KEGGprot.bhi (csbl/cdifficile_diet_interactions): Amino sugar and nucleotide sugar metabolism
Organism: an organism or community that the file does not name
17 reactions and 24 genes.
The model file names no subsystems; reactions are grouped by the subsystem or pathway that their identifiers have in BiGG, VMH, KEGG or MetaCyc, so a group may be only a fragment of its pathway.
The model names genes by KEGG entries, such as soh:D1869_12900. These are probably homologs, not this organism's own genes.

1. Atp:D-Glucosamine 6-Phosphotransferase (rxn31936_c), EC 2.7.1.1, 2.7.1.8
   GLUM + ATP ⇌ D-Glucosamine phosphate + ADP + H+  (cytosol)
   Genes: soh:D1869_12900 or palb:EJC50_28960

2. N-Acetyl-D-glucosamine-6-phosphate amidohydrolase (rxn01484_c), EC 3.5.1.25
   H2O + N-Acetyl-D-glucosamine 6-phosphate ⇌ Acetate + D-Glucosamine phosphate  (cytosol)
   Genes: cdf:CD630_10100 or cdf:CD630_34530 or tto:Thethe_02000 or ocn:CUC15_17055

3. Phosphoglucosamine Mutase (rxn32450_c), EC 5.4.2.10
   D-Glucosamine phosphate ⇌ D-Glucosamine1-phosphate  (cytosol)
   Genes: cdf:CD630_01190

4. Glucosamine-1-Phosphate N-Acetyltransferase (rxn30020_c), EC 2.3.1.157
   Acetyl-CoA + D-Glucosamine1-phosphate → CoA + H+ + N-Acetyl-D-glucosamine1-phosphate  (cytosol)
   Genes: cdf:CD630_35150

5. Udp-N-Acetylglucosamine Diphosphorylase (rxn30068_c), EC 2.7.7.23
   N-Acetyl-D-glucosamine1-phosphate + UTP ⇌ PPi + UDP-N-acetylglucosamine  (cytosol)
   Genes: cdf:CD630_35150

6. Udp-N-Acetylglucosamine Hydro-Lyase (Inverting; Udp-2-Acetamido-2,6-Dideoxy-Beta-L-Arabino-Hexos-4-Ulose-Forming) (rxn16543_c), EC 4.2.1.115
   UDP-N-acetylglucosamine → UDP-2-acetamido-2,6-dideoxy-beta-L-arabino-4-hexulose + H2O  (cytosol)
   Genes: gah:GAH_01467

7. Phosphoenolpyruvate:Udp-N-Acetyl-D-Glucosamine 1-Carboxyvinyl-Transferase (rxn00461_c), EC 2.5.1.7
   Phosphoenolpyruvate + UDP-N-acetylglucosamine → UDP-N-acetylglucosamine enolpyruvate + Phosphate  (cytosol)
   Genes: pdc:CDIF630_00239

8. UDP-N-acetylmuramate:NADP+ oxidoreductase (rxn02285_c), EC 1.1.1.158, 1.3.1.98
   NADP + UDP-MurNAc ⇌ NADPH + H+ + UDP-N-acetylglucosamine enolpyruvate  (cytosol)
   Genes: cdf:CD630_34020

9. UDP-N-acetylmuramate:NADP+ oxidoreductase (rxn02284_c), EC 1.1.1.158, 1.3.1.98
   UDP-MurNAc + NAD ⇌ NADH + H+ + UDP-N-acetylglucosamine enolpyruvate  (cytosol)
   Genes: cdf:CD630_34020

10. UDP-N-acetyl-D-glucosamine 2-epimerase (rxn00297_c), EC 5.1.3.14
   UDP-N-acetylglucosamine ⇌ UDP-N-acetyl-D-mannosamine  (cytosol)
   Genes: cdf:CD630_10330

11. D-Glucosamine-6-Phosphate Aminohydrolase (Ketol Isomerizing) (rxn15061_c), EC 3.5.99.6
   H2O + D-Glucosamine phosphate ⇌ NH3 + 6-O-phosphonato-beta-D-fructofuranose  (cytosol)
   Genes: cdf:CD630_10110

12. N-Acetylneuraminate pyruvate-lyase (N-acetyl-D-mannosamine-forming) (rxn15267_c), EC 4.1.3.3
   5-acetamido-3,5-dideoxy-D-glycero-beta-D-galacto-non-2-ulopyranosonate ⇌ N-Acetyl-D-mannosamine + Pyruvate  (cytosol)
   Genes: cdf:CD630_22400

13. chitobiose N-acetylglucosaminohydrolase (rxn15005_c), EC 3.2.1.52
   Chitobiose + H2O ⇌ 2 N-Acetyl-beta-D-glucosamine  (cytosol)
   Genes: abra:BN85314460

14. Protein-N(pai)-phosphohistidine:sugar N(pai)-phosphotransferase (rxn15535_c), EC 2.7.1.69
   N-Acetyl-beta-D-glucosamine + Protein N-pros-phosphohistidine ⇌ N-Acetyl-D-glucosamine 6-phosphate + Protein histidine  (cytosol)
   Genes: cdc:CD196_2881

15. N-Acetyl-D-glucosamine 6-phosphate 2-epimerase (rxn01506_c), EC 5.1.3.9
   N-Acetyl-D-glucosamine 6-phosphate ⇌ N-Acetylmannosamine 6-phosphate  (cytosol)
   Genes: len:LEP3755_23670 or noe:CLI64_15455 or cdf:CD630_22410

16. N-Acetylmuramate 6-Phosphate Hydro-Lyase (N-Acetyl-D-Glucosamine 6-Phosphate Forming) (rxn15745_c), EC 4.2.1.126
   2-acetamido-3-O-[(1R)-1-carboxylatoethyl]-2-deoxy-6-O-phosphonato-beta-D-glucopyranose + H2O ⇌ D-Lactate + N-Acetyl-D-glucosamine 6-phosphate  (cytosol)
   Genes: cdf:CD630_30460

17. Protein-N(pai)-phosphohistidine:sugar N(pai)-phosphotransferase (rxn15746_c), EC 2.7.1.69
   N-Acetylmuramate + Protein N-pros-phosphohistidine ⇌ 2-acetamido-3-O-[(1R)-1-carboxylatoethyl]-2-deoxy-6-O-phosphonato-beta-D-glucopyranose + Protein histidine  (cytosol)
   Genes: pdc:CDIF630_03341 or cdf:CD630_30270 or cdf:CD630_31030 or cdc:CD196_2357